Eggerthella_lenta_DSM15644 (turnbaughlab/2022_Elenta_metabolicReconstructions): Glycine, serine, alanine, and threonine metabolism
Organism: Eggerthella lenta
14 reactions and 38 genes.

1. O3-Acetyl-L-serine acetate-lyase (adding 3,4-dihydroxypyridin-1-yl) (ALSAR)
   3,4-Dihydroxypyridine + O-Acetyl-L-serine <=> 3-(3,4-Dihydroxypyridin-1-yl)-L-alanine + acetate + 2 H+  (cytosol)
   Genes: Eggerthella_lenta_DSM15644.CDS.825_CDS or Eggerthella_lenta_DSM15644.CDS.3326_CDS or Eggerthella_lenta_DSM15644.CDS.3326 or Eggerthella_lenta_DSM15644.CDS.825

2. aspartate kinase, irreversible (ASPKi)
   L-aspartate + ATP => 4-Phospho-L-aspartate + ADP  (cytosol)
   Genes: (Eggerthella_lenta_DSM15644.CDS.2852_CDS or Eggerthella_lenta_DSM15644.CDS.2852) or (Eggerthella_lenta_DSM15644.CDS.3405_CDS or Eggerthella_lenta_DSM15644.CDS.1329 or Eggerthella_lenta_DSM15644.CDS.1329_CDS or Eggerthella_lenta_DSM15644.CDS.3405)

3. aspartate-semialdehyde dehydrogenase (ASAD), EC 1.2.1.11
   L-Aspartate 4-semialdehyde + NADP+ + phosphate <=> 4-Phospho-L-aspartate + H+ + NADPH  (cytosol)
   Genes: (Eggerthella_lenta_DSM15644.CDS.2850 or Eggerthella_lenta_DSM15644.CDS.2850_CDS) or (Eggerthella_lenta_DSM15644.CDS.2850 or Eggerthella_lenta_DSM15644.CDS.2850_CDS)

4. choline dehydrogenase (CHOLD), EC 1.1.1, 1.1.1.1
   Choline + NAD+ => betaine aldehyde + H+ + NADH  (cytosol)
   Genes: Eggerthella_lenta_DSM15644.CDS.2793_CDS or Eggerthella_lenta_DSM15644.CDS.2793

5. glycine cleavage complex (GCCb), EC 2.1.2.10
   S-Aminomethyldihydrolipoylprotein + 5,6,7,8-Tetrahydrofolate => Dihydrolipolprotein + 5,10-Methylenetetrahydrofolate + Ammonium  (cytosol)
   Genes: Eggerthella_lenta_DSM15644.CDS.2730_CDS or Eggerthella_lenta_DSM15644.CDS.2730

6. Glycine Hydroxymethyltransferase, Reversible (GHMT2r), EC 2.1.2.1
   L-serine + 5,6,7,8-Tetrahydrofolate <=> Glycine + H2O + 5,10-Methylenetetrahydrofolate  (cytosol)
   Genes: Eggerthella_lenta_DSM15644.CDS.570_CDS or Eggerthella_lenta_DSM15644.CDS.570

7. Threonine Aldolase (THRAr)
   L-threonine <=> acetaldehyde + Glycine  (cytosol)
   Genes: Eggerthella_lenta_DSM15644.CDS.1448_CDS or Eggerthella_lenta_DSM15644.CDS.1448

8. homoserine dehydrogenase (NADH) (HSDx)
   L-homoserine + NAD+ <=> L-Aspartate 4-semialdehyde + H+ + NADH  (cytosol)
   Genes: (Eggerthella_lenta_DSM15644.CDS.1682_CDS or Eggerthella_lenta_DSM15644.CDS.1682) or (Eggerthella_lenta_DSM15644.CDS.1682 or Eggerthella_lenta_DSM15644.CDS.1682_CDS)

9. homoserine dehydrogenase (NADPH) (HSDy), EC 1.1.1.3
   L-homoserine + NADP+ <=> L-Aspartate 4-semialdehyde + H+ + NADPH  (cytosol)
   Genes: (Eggerthella_lenta_DSM15644.CDS.1682 or Eggerthella_lenta_DSM15644.CDS.1682_CDS) or (Eggerthella_lenta_DSM15644.CDS.1682 or Eggerthella_lenta_DSM15644.CDS.1682_CDS)

10. homoserine kinase (HSK), EC 2.7.1.39
   ATP + L-homoserine => ADP + H+ + O-phosphonato-L-homoserine(2-)  (cytosol)
   Genes: Eggerthella_lenta_DSM15644.CDS.312 or Eggerthella_lenta_DSM15644.CDS.312_CDS

11. Threonine Synthase (THRS), EC 4.2.3.1
   H2O + O-phosphonato-L-homoserine(2-) => phosphate + L-threonine  (cytosol)
   Genes: Eggerthella_lenta_DSM15644.CDS.1561 or Eggerthella_lenta_DSM15644.CDS.1561_CDS

12. 3-Phospho-D-glycerateNAD+ 2-oxidoreductase (PGCDr)
   3-Phospho-D-glycerate + NAD+ <=> 3-phosphonatooxypyruvate(3-) + H+ + NADH  (cytosol)
   Genes: Eggerthella_lenta_DSM15644.CDS.2856_CDS or Eggerthella_lenta_DSM15644.CDS.990 or Eggerthella_lenta_DSM15644.CDS.2506_CDS or Eggerthella_lenta_DSM15644.CDS.2506 or Eggerthella_lenta_DSM15644.CDS.2856 or Eggerthella_lenta_DSM15644.CDS.641_CDS or Eggerthella_lenta_DSM15644.CDS.641 or Eggerthella_lenta_DSM15644.CDS.990_CDS

13. Phosphoserine Transaminase (PSERT), EC 2.6.1.52
   3-phosphonatooxypyruvate(3-) + L-glutamate => 2-Oxoglutarate + O-Phospho-L-serine  (cytosol)
   Genes: Eggerthella_lenta_DSM15644.CDS.179_CDS or Eggerthella_lenta_DSM15644.CDS.179

14. Phosphoserine Phosphatase (L-Serine) (PSP_L), EC 3.1.3.3
   H2O + O-Phospho-L-serine => phosphate + L-serine  (cytosol)
   Genes: Eggerthella_lenta_DSM15644.CDS.312_CDS or Eggerthella_lenta_DSM15644.CDS.312 or Eggerthella_lenta_DSM15644.CDS.116_CDS or Eggerthella_lenta_DSM15644.CDS.116

Genes: Eggerthella_lenta_DSM15644.CDS.825_CDS, Eggerthella_lenta_DSM15644.CDS.3326_CDS, Eggerthella_lenta_DSM15644.CDS.3326, Eggerthella_lenta_DSM15644.CDS.825, Eggerthella_lenta_DSM15644.CDS.2850, Eggerthella_lenta_DSM15644.CDS.2850_CDS, Eggerthella_lenta_DSM15644.CDS.2852_CDS, Eggerthella_lenta_DSM15644.CDS.2852, Eggerthella_lenta_DSM15644.CDS.3405_CDS, Eggerthella_lenta_DSM15644.CDS.1329, Eggerthella_lenta_DSM15644.CDS.1329_CDS, Eggerthella_lenta_DSM15644.CDS.3405, Eggerthella_lenta_DSM15644.CDS.2793_CDS, Eggerthella_lenta_DSM15644.CDS.2793, Eggerthella_lenta_DSM15644.CDS.2730_CDS, Eggerthella_lenta_DSM15644.CDS.2730, Eggerthella_lenta_DSM15644.CDS.570_CDS, Eggerthella_lenta_DSM15644.CDS.570, Eggerthella_lenta_DSM15644.CDS.1682_CDS, Eggerthella_lenta_DSM15644.CDS.1682, Eggerthella_lenta_DSM15644.CDS.312, Eggerthella_lenta_DSM15644.CDS.312_CDS, Eggerthella_lenta_DSM15644.CDS.2856_CDS, Eggerthella_lenta_DSM15644.CDS.990, Eggerthella_lenta_DSM15644.CDS.2506_CDS, Eggerthella_lenta_DSM15644.CDS.2506, Eggerthella_lenta_DSM15644.CDS.2856, Eggerthella_lenta_DSM15644.CDS.641_CDS, Eggerthella_lenta_DSM15644.CDS.641, Eggerthella_lenta_DSM15644.CDS.990_CDS, Eggerthella_lenta_DSM15644.CDS.179_CDS, Eggerthella_lenta_DSM15644.CDS.179, Eggerthella_lenta_DSM15644.CDS.116_CDS, Eggerthella_lenta_DSM15644.CDS.116, Eggerthella_lenta_DSM15644.CDS.1448_CDS, Eggerthella_lenta_DSM15644.CDS.1448, Eggerthella_lenta_DSM15644.CDS.1561, Eggerthella_lenta_DSM15644.CDS.1561_CDS